One subsystem of AGORA2 Helicobacter pylori UM299, a genome-scale metabolic model of Helicobacter pylori UM299, version 2.01: 35 reactions and 26 genes.
Reactions are grouped by the subsystem they have in other AGORA2 strains.

1. R07384
   CMP + 2 H+ + Plasmenylethanolamine <=> 1-Alkenyl-2-acylglycerol + CDP-ethanolamine(1-)  (cytoplasm)
   Genes: WP_015644935.1 or K749_RS06230

2. Ethanolamine ammonia-lyase, EC 4.3.1.7
   Ethanolamine => Acetaldehyde + Ammonium  (cytoplasm)
   Genes: WP_015644784.1 or K749_RS05215

3. glucosamine-1-phosphate N-acetyltransferase, EC 2.3.1.157
   Acetyl-CoA + D-Glucosamine 1-phosphate => N-Acetyl-D-glucosamine 1-phosphate + CoA + H+  (cytoplasm)
   Genes: 1321938.4.434_5_4.peg

4. glutamine synthetase (uaaAgld), EC 6.3.1.2
   ATP + Ammonium + Undecaprenyl-diphospho-N-acetylmuramoyl-(N-acetylglucosamine)-L-alanyl-D-glutamyl-L-lysyl-D-alanyl-D-alanine => ADP + H+ + phosphate + Undecaprenyl-diphospho-N-acetylmuramoyl-(N-acetylglucosamine)-L-alanyl-D-glutaminyl-L-lysyl-D-alanyl-D-alanine  (cytoplasm)
   Genes: K749_RS06315

5. Hexadecanoyl(palmitoyl)-glycerol-3-phosphate O-acyltransferase
   Glycerol 3-phosphate + fa6coa,Iso-C16:0 CoA Isohexadecanoyl-CoA <=> 1-hexadecanoyl-sn-glycerol 3-phosphate + CoA  (cytoplasm)
   Genes: WP_001868497.1 or (K749_RS03375 and K749_RS01780)

6. phosphoglucosamine mutase, EC 5.4.2.10
   D-Glucosamine 1-phosphate <=> D-Glucosamine 6-phosphate  (cytoplasm)
   Genes: 1321938.4.1093_3.peg or 1321938.4.1506_3.peg

7. Stearoyl-glycerol-3-phosphate O-acyltransferase
   Glycerol 3-phosphate + Stearoyl-CoA (n-C18:0CoA) => 1-octadecanoyl-sn-glycerol 3-phosphate + CoA  (cytoplasm)
   Genes: WP_001868497.1 or (K749_RS01780 and K749_RS03375)

8. Tetradecanoyl-CoA(myristoyl)-glycerol-3-phosphate O-acyltransferase
   Glycerol 3-phosphate + Tetradecanoyl-CoA (n-C14:0CoA) <=> 1-tetradecanoyl-sn-glycerol 3-phosphate + CoA  (cytoplasm)
   Genes: WP_001868497.1 or (K749_RS01780 and K749_RS03375)

9. DTDP-4-Dehydrorhamnose 3, 5-Epimerase, EC 5.1.3.13
   dTDP-4-dehydro-6-deoxy-alpha-D-glucose(2-) => dTDP-4-dehydro-6-deoxy-L-mannose(2-)  (cytoplasm)

10. myristoyl-lipoteichoic acid synthesis (n=24), linked, N-acetylglucosamine substituted, EC 2.7.8.-
   Myristoyllipoteichoic acid (n=24), linked, unsubstituted + 24 UDP-N-acetyl-alpha-D-glucosamine(2-) <=> 24 H+ + Myristoyllipoteichoic acid (n=24), linked, N-acetyl-D-glucosamine + 24 UDP  (cytoplasm)
   Genes: K749_RS02925

11. palmitoyl-lipoteichoic acid synthesis (n=24), linked, N-acetylglucosamine substituted, EC 2.7.8.-
   Palmitoyllipoteichoic acid (n=24), linked, unsubstituted + 24 UDP-N-acetyl-alpha-D-glucosamine(2-) <=> 24 H+ + Palmitoyllipoteichoic acid (n=24), linked, N-acetyl-D-glucosamine + 24 UDP  (cytoplasm)
   Genes: K749_RS02925

12. stearoyl-lipoteichoic acid synthesis (n=24), linked, N-acetylglucosamine substituted, EC 2.7.8.-
   Stearoyllipoteichoic acid (n=24), linked, unsubstituted + 24 UDP-N-acetyl-alpha-D-glucosamine(2-) <=> 24 H+ + Stearoyllipoteichoic acid (n=24), linked, N-acetyl-D-glucosamine + 24 UDP  (cytoplasm)
   Genes: K749_RS02925

13. anteisopentadecanoyl-lipoteichoic acid synthesis (n=24), linked, N-acetylglucosamine substituted, EC 2.7.8.-
   Anteisopentadecanoyllipoteichoic acid (n=24), linked, unsubstituted + 24 UDP-N-acetyl-alpha-D-glucosamine(2-) <=> Anteisopentadecanoyllipoteichoic acid (n=24), linked, N-acetyl-D-glucosamine + 24 H+ + 24 UDP  (cytoplasm)
   Genes: K749_RS02925

14. anteisoheptadecanoyl-lipoteichoic acid synthesis (n=24), linked, N-acetylglucosamine substituted, EC 2.7.8.-
   Anteisoheptadecanoyllipoteichoic acid (n=24), linked, unsubstituted + 24 UDP-N-acetyl-alpha-D-glucosamine(2-) <=> Anteisoheptadecanoyllipoteichoic acid (n=24), linked, N-acetyl-D-glucosamine + 24 H+ + 24 UDP  (cytoplasm)
   Genes: K749_RS02925

15. isotetradecanoyl-lipoteichoic acid synthesis (n=24), linked, N-acetylglucosamine substituted, EC 2.7.8.-
   Isotetradecanoyllipoteichoic acid (n=24), linked, unsubstituted + 24 UDP-N-acetyl-alpha-D-glucosamine(2-) <=> 24 H+ + Isotetradecanoyllipoteichoic acid (n=24), linked, N-acetyl-D-glucosamine + 24 UDP  (cytoplasm)
   Genes: K749_RS02925

16. isopentadecanoyl-lipoteichoic acid synthesis (n=24), linked, N-acetylglucosamine substituted, EC 2.7.8.-
   Isopentadecanoyllipoteichoic acid (n=24), linked, unsubstituted + 24 UDP-N-acetyl-alpha-D-glucosamine(2-) <=> 24 H+ + Isopentadecanoyllipoteichoic acid (n=24), linked, N-acetyl-D-glucosamine + 24 UDP  (cytoplasm)
   Genes: K749_RS02925

17. isohexadecanoyl-lipoteichoic acid synthesis (n=24), linked, N-acetylglucosamine substituted, EC 2.7.8.-
   Isohexadecanoyllipoteichoic acid (n=24), linked, unsubstituted + 24 UDP-N-acetyl-alpha-D-glucosamine(2-) <=> 24 H+ + Isohexadecanoyllipoteichoic acid (n=24), linked, N-acetyl-D-glucosamine + 24 UDP  (cytoplasm)
   Genes: K749_RS02925

18. isoheptadecanoyl-lipoteichoic acid synthesis (n=24), linked, N-acetylglucosamine substituted, EC 2.7.8.-
   Isoheptadecanoyllipoteichoic acid (n=24), linked, unsubstituted + 24 UDP-N-acetyl-alpha-D-glucosamine(2-) <=> 24 H+ + Isoheptadecanoyllipoteichoic acid (n=24), linked, N-acetyl-D-glucosamine + 24 UDP  (cytoplasm)
   Genes: K749_RS02925

19. UDP-N-acetylenolpyruvoylglucosamine reductase, EC 1.1.1.158
   H+ + NADPH + UDP-N-acetyl-3-O-(1-carboxyvinyl)-D-glucosamine => NADP+ + UDP-N-acetylmuramate  (cytoplasm)
   Genes: K749_RS03840 or WP_015645790.1

20. UDP-N-acetylmuramoyl-L-alanine synthetase, EC 6.3.2.8
   L-alanine + ATP + UDP-N-acetylmuramate => ADP + H+ + phosphate + UDP-N-acetylmuramoyl-L-alanine  (cytoplasm)
   Genes: K749_RS06880 or WP_015645809.1

21. UDP-N-acetylmuramoyl-L-alanyl-D-glutamate synthetase, EC 6.3.2.9
   ATP + D-Glutamate + UDP-N-acetylmuramoyl-L-alanine => ADP + H+ + phosphate + UDP-N-acetylmuramoyl-L-alanyl-D-glutamate  (cytoplasm)
   Genes: WP_015644936.1 or K749_RS06235

22. UDP-N-acetylmuramoyl-L-alanyl-D-glutamate:L-lysine ligase
   ATP + L-lysine + UDP-N-acetylmuramoyl-L-alanyl-D-glutamate <=> ADP + H+ + phosphate + UDP-N-acetylmuramoyl-L-alanyl-alpha-D-glutamyl-L-lysine  (cytoplasm)
   Genes: K749_RS07620 or WP_015645162.1

23. UDP-N-acetylmuramoyl-L-alanyl-D-glutamyl-meso-2,6-diaminopimelate synthetase, EC 6.3.2.13
   meso-2,6-Diaminoheptanedioate + ATP + UDP-N-acetylmuramoyl-L-alanyl-D-glutamate => ADP + H+ + phosphate + UDP-N-acetylmuramoyl-L-alanyl-D-gamma-glutamyl-meso-2,6-diaminopimelate  (cytoplasm)
   Genes: K749_RS03455

24. UDP-N-acetylmuramoyl-L-alanyl-D-glutamyl-meso-2,6-diaminopimeloyl-D-alanyl-D-alanine synthetase, EC 6.3.2.15
   D-Alanyl-D-alanine + ATP + UDP-N-acetylmuramoyl-L-alanyl-D-gamma-glutamyl-meso-2,6-diaminopimelate => ADP + H+ + phosphate + UDP-N-acetylmuramoyl-L-alanyl-D-glutamyl-meso-2,6-diaminopimeloyl-D-alanyl-D-alanine  (cytoplasm)

25. phospho-N-acetylmuramoyl-pentapeptide-transferase (meso-2,6-diaminopimelate), EC 2.7.8.13
   Undecaprenyl phosphate + UDP-N-acetylmuramoyl-L-alanyl-D-glutamyl-meso-2,6-diaminopimeloyl-D-alanyl-D-alanine => Undecaprenyl-diphospho-N-acetylmuramoyl-L-alanyl-D-glutamyl-meso-2,6-diaminopimeloyl-D-alanyl-D-alanine + UMP  (cytoplasm)
   Genes: K749_RS06230 or WP_015644935.1

26. UDP-N-acetylglucosamine-N-acetylmuramyl-(pentapeptide)pyrophosphoryl-undecaprenol N-acetylglucosamine transferase, EC 2.4.1.227
   UDP-N-acetyl-alpha-D-glucosamine(2-) + Undecaprenyl-diphospho-N-acetylmuramoyl-L-alanyl-D-glutamyl-meso-2,6-diaminopimeloyl-D-alanyl-D-alanine => H+ + Undecaprenyl-diphospho-N-acetylmuramoyl-(N-acetylglucosamine)-L-ala-D-glu-meso-2,6-diaminopimeloyl-D-ala-D-ala + UDP  (cytoplasm)
   Genes: K749_RS05005 or WP_015645950.1

27. glutamine synthetase (uaagmda), EC 6.3.1.2
   ATP + Ammonium + Undecaprenyl-diphospho-N-acetylmuramoyl-(N-acetylglucosamine)-L-ala-D-glu-meso-2,6-diaminopimeloyl-D-ala-D-ala => ADP + H+ + phosphate + Undecaprenyl-diphospho-N-acetylmuramoyl-(N-acetylglucosamine)-L-alanyl-D-glutaminyl-meso-2,6-diaminopimeloyl-D-alanyl-D-alanine  (cytoplasm)
   Genes: K749_RS06315

28. Peptidoglycan subunit synthesis
   Peptidoglycan polymer (n-1 subunits) + H+ + Undecaprenyl-diphospho-N-acetylmuramoyl-(N-acetylglucosamine)-L-ala-D-glu-meso-2,6-diaminopimeloyl-D-ala-D-ala => Peptidoglycan polymer (n subunits) + CO2 + Undecaprenyl diphosphate  (cytoplasm)
   Genes: K749_RS06755

29. undecaprenyl-diphosphatase, EC 3.6.1.27
   H2O + Undecaprenyl diphosphate => H+ + phosphate + Undecaprenyl phosphate  (cytoplasm)

30. UDP-N-acetylglucosamine:undecaprenylphosphate N-acetylglucosamine -1-phosphate transferase, EC 2.7.8.33
   UDP-N-acetyl-alpha-D-glucosamine(2-) + Undecaprenyl phosphate => UMP + Undecaprenyl diphospho N-acetyl-glucosamine  (cytoplasm)
   Genes: K749_RS02925

31. phospho-N-acetylmuramoyl-pentapeptide-transferase (gamma-glutamate), EC 2.7.8.13
   UDP-N-acetylmuramoyl-L-alanyl-gamma-D-glutamyl-L-lysyl-D-alanyl-D-alanine + Undecaprenyl phosphate => Undecaprenyl-diphospho-N-acetylmuramoyl-L-alanyl-gamma-D-glutamyl-L-lysyl-D-alanyl-D-alanine + UMP  (cytoplasm)
   Genes: WP_015644935.1 or K749_RS06230

32. UDP-N-acetylglucosamine-N-acetylmuramyl-(pentapeptide)pyrophosphoryl-undecaprenol N-acetylglucosamine transferase, EC 2.4.1.227
   Undecaprenyl-diphospho-N-acetylmuramoyl-L-alanyl-gamma-D-glutamyl-L-lysyl-D-alanyl-D-alanine + UDP-N-acetyl-alpha-D-glucosamine(2-) => H+ + Undecaprenyl-diphospho-N-acetylmuramoyl-(N-acetylglucosamine)-L-alanyl-gamma-D-glutamyl-L-lysyl-D-alanyl-D-alanine + UDP  (cytoplasm)
   Genes: K749_RS05005 or WP_015645950.1

33. glutamine synthetase (uaaGgla), EC 6.3.1.2
   ATP + Ammonium + Undecaprenyl-diphospho-N-acetylmuramoyl-(N-acetylglucosamine)-L-alanyl-gamma-D-glutamyl-L-lysyl-D-alanyl-D-alanine => ADP + H+ + phosphate + Undecaprenyl-diphospho-N-acetylmuramoyl-(N-acetylglucosamine)-L-alanyl-D-isoglutaminyl-L-lysyl-D-alanyl-D-alanine  (cytoplasm)
   Genes: K749_RS06315

34. Undecaprenyl diphosphate synthase, EC 2.5.1.31
   Farnesyl diphosphate + 8 Isopentenyl diphosphate => 8 Diphosphate + Undecaprenyl diphosphate  (cytoplasm)
   Genes: K749_RS04640

35. URFGTT, EC 2.1.1.-
   2-Octaprenyl-6-methoxy-1,4-benzoquinone + S-Adenosyl-L-methionine => 2-Octaprenyl-3-methyl-6-methoxy-1,4-benzoquinone + S-Adenosyl-L-homocysteine + H+  (cytoplasm)
   Genes: 1321938.4.1325_13.peg

Subsystem: Cell wall biosynthesis